Homologous recombination - Oceanimonas sp. AH20CE76
KEGG pathway ocj03440
Organism: Oceanimonas sp. AH20CE76 (Prokaryotes > Bacteria > other Gammaproteobacteria > Oceanimonas)
The steps and any description are KEGG's general ones. This genome's genes are matched to them by orthology.
Only part of this genome's gene assignments is listed here.
Class: Genetic Information Processing > Replication and repair

Homologous recombination (HR) is essential for the accurate repair of DNA double-strand breaks (DSBs), potentially lethal lesions. HR takes place in the late S-G2 phase of the cell cycle and involves the generation of a single-stranded region of DNA, followed by strand invasion, formation of a Holliday junction, DNA synthesis using the intact strand as a template, branch migration and resolution. It is investigated that RecA/Rad51 family proteins play a central role. The breast cancer susceptibility protein Brca2 and the RecQ helicase BLM (Bloom syndrome mutated) are tumor suppressors that maintain genome integrity, at least in part, through HR.

[Genes]
- pnp (N2M06_10475): polyribonucleotide nucleotidyltransferase [K00962; EC 2.7.7.8]
- ruvC (N2M06_10085): crossover junction endodeoxyribonuclease RuvC [K01159; EC 3.1.21.10]
- dnaG (N2M06_02830): DNA primase [K02316; EC 2.7.7.101]
- polA (N2M06_00570): DNA polymerase I [K02335; EC 2.7.7.7]
- dnaE (N2M06_10855): DNA polymerase III subunit alpha [K02337; EC 2.7.7.7]
- dnaN (N2M06_15780): DNA polymerase III subunit beta [K02338; EC 2.7.7.7]
- holB (N2M06_08260): DNA polymerase III subunit delta' [K02341; EC 2.7.7.7]
- N2M06_05225: 3'-5' exonuclease [K02342; EC 2.7.7.7]
- dnaQ (N2M06_10795): DNA polymerase III subunit epsilon [K02342; EC 2.7.7.7]
- dnaX (N2M06_06475): DNA polymerase III subunit gamma/tau [K02343; EC 2.7.7.7]
- N2M06_14410: single-stranded DNA-binding protein [K03111]
- sbcD (N2M06_01840): DNA repair protein SbcD/Mre11 [K03547]
- recA (N2M06_03530): recombination protein RecA [K03553]
- recD (N2M06_06630): exodeoxyribonuclease V alpha subunit [K03581; EC 3.1.11.5]
- recB (N2M06_06625): exodeoxyribonuclease V beta subunit [K03582; EC 3.1.11.5]
- recC (N2M06_06620): exodeoxyribonuclease V gamma subunit [K03583; EC 3.1.11.5]
- recO (N2M06_13715): DNA repair protein RecO (recombination protein O) [K03584]
- recN (N2M06_10600): DNA repair protein RecN (Recombination protein N) [K03631]
- recG (N2M06_00775): ATP-dependent DNA helicase RecG [K03655; EC 5.6.2.4]
- priA (N2M06_01280): primosomal protein N' (replication factor Y) (superfamily II helicase) [K04066; EC 5.6.2.4]
- recJ (N2M06_03125): single-stranded-DNA-specific exonuclease [K07462; EC 3.1.-.-]
